Cardiolipin Biosynthesis CL(i-12:0/i-14:0/i-18:0/i-22:0) (SMP0051941, PW052849)

Organism: Homo sapiens
Category: Disease

Description:
Cardiolipin (CL) is an important component of the inner mitochondrial membrane where it constitutes about 20% of the total lipid composition. It is essential for the optimal function of numerous enzymes that are involved in mitochondrial energy metabolism. (Wikipedia) Cardiolipin biosynthesis occurs mainly in the mitochondria, but there also exists an alternative synthesis route for CDP-diacylglycerol that takes place in the endoplasmic reticulum. This second route may supplement this pathway. All membrane-localized enzymes are coloured dark green in the image. First, dihydroxyacetone phosphate (or glycerone phosphate) from glycolysis is used by the cytosolic enzyme glycerol-3-phosphate dehydrogenase [NAD(+)] to synthesize sn-glycerol 3-phosphate. Second, the mitochondrial outer membrane enzyme glycerol-3-phosphate acyltransferase esterifies an acyl-group to the sn-1 position of sn-glycerol 3-phosphate to form 1-acyl-sn-glycerol 3-phosphate (lysophosphatidic acid or LPA). Third, the enzyme 1-acyl-sn-glycerol-3-phosphate acyltransferase converts LPA into phosphatidic acid (PA or 1,2-diacyl-sn-glycerol 3-phosphate) by esterifying an acyl-group to the sn-2 position of the glycerol backbone. PA is then transferred to the inner mitochondrial membrane to continue cardiolipin synthesis. Fourth, magnesium-dependent phosphatidate cytidylyltransferase catalyzes the conversion of PA into CDP-diacylglycerol. Fifth, CDP-diacylglycerol--glycerol-3-phosphate 3-phosphatidyltransferase synthesizes phosphatidylglycerophosphate (PGP). Sixth, phosphatidylglycerophosphatase and protein-tyrosine phosphatase dephosphorylates PGP to form phosphatidylglycerol (PG). Last, cardiolipin synthase catalyzes the synthesis of cardiolipin by transferring a phosphatidyl group from a second CDP-diacylglycerol to PG. It requires a divalent metal cation cofactor. Newly synthesized cardiolipins undergo remodeling, a process carried out by the enzyme tafazzin. A mutated tafazzin gene disrupts this post-synthetic remodeling and causes Barth syndrome (BTHS), an X-linked human disease (PMID: 16973164). BTHS patients seem to lack acyl specificity and consequently, many potential cardiolipin species can exist (PMID: 16226238).

Reactions:
1. NADH + Dihydroxyacetone phosphate + Hydrogen Ion => NAD + Glycerol 3-phosphate; catalysed by Glycerol-3-phosphate dehydrogenase [NAD(+)], cytoplasmic (GPD1)
2. Isododecanoyl-CoA + Glycerol 3-phosphate => Coenzyme A + LPA(i-12:0/0:0); catalysed by Glycerol-3-phosphate acyltransferase 1, mitochondrial (GPAM)
3. LPA(i-12:0/0:0) + Isotetradecanoyl-CoA => Coenzyme A + PA(i-12:0/i-14:0); catalysed by 1-acyl-sn-glycerol-3-phosphate acyltransferase epsilon (AGPAT5)
4. PA(i-12:0/i-14:0) + Cytidine triphosphate => Pyrophosphate + CDP-DG(i-12:0/i-14:0); catalysed by Phosphatidate cytidylyltransferase 2 (CDS2); EC 2.7.7.41
5. Glycerol 3-phosphate + CDP-DG(i-12:0/i-14:0) => Cytidine monophosphate + PGP(i-12:0/i-14:0); catalysed by CDP-diacylglycerol--glycerol-3-phosphate 3-phosphatidyltransferase, mitochondrial (PGS1); EC 2.7.8.5
6. PGP(i-12:0/i-14:0) + Water => PG(i-12:0/i-14:0) + Phosphate; catalysed by Phosphatidylglycerophosphatase and protein-tyrosine phosphatase 1 (PTPMT1)
7. CDP-DG(i-18:0/i-22:0) + PG(i-12:0/i-14:0) => Cytidine monophosphate + CL(i-12:0/i-14:0/i-18:0/i-22:0); catalysed by Cardiolipin synthase (CRLS1)

Linked pathways:
Glycolysis via Dihydroxyacetone phosphate

Proteins:
Phosphatidate cytidylyltransferase 2 (CDS2, O95674); Cardiolipin synthase (CRLS1, Q9UJA2); CDP-diacylglycerol--glycerol-3-phosphate 3-phosphatidyltransferase, mitochondrial (PGS1, Q32NB8); Glycerol-3-phosphate acyltransferase 1, mitochondrial (GPAM, Q9HCL2); Glycerol-3-phosphate dehydrogenase [NAD(+)], cytoplasmic (GPD1, P21695); Phosphatidylglycerophosphatase and protein-tyrosine phosphatase 1 (PTPMT1, Q8WUK0); 1-acyl-sn-glycerol-3-phosphate acyltransferase epsilon (AGPAT5, Q9NUQ2)

Metabolites:
CDP-DG(i-12:0/i-14:0); CDP-DG(i-18:0/i-22:0); CL(i-12:0/i-14:0/i-18:0/i-22:0); Coenzyme A; Cytidine monophosphate; Cytidine triphosphate; Dihydroxyacetone phosphate; Glycerol 3-phosphate; Hydrogen Ion; Isododecanoyl-CoA; Isotetradecanoyl-CoA; LPA(i-12:0/0:0); NAD; NADH; PA(i-12:0/i-14:0); PG(i-12:0/i-14:0); PGP(i-12:0/i-14:0); Phosphate; Pyrophosphate; Water

References:
PMID 16678169, PMID 21173190, PMID 22409430, PMID 18238778, PMID 16460752, PMID 24549054, PMID 7772607, PMID 14702039, PMID 17974005